A KEGG organism pathway
Organism: Glaesserella parasuis ZJ0906 (Prokaryotes > Bacteria > other Gammaproteobacteria > Glaesserella)
Projected from a reference pathway through KEGG orthologs, so not all of it need apply to this organism.

[Interactions and regulation (reference wiring, genes placed by orthology)]
  Key: -> activation, -| inhibition, => induced expression, =| repressed expression, --- binding, -+- dissociation, ..> indirect effect, -/- lost interaction, ... state change.
  Maltose -> malE
  D-Ribose -> K756_11105 [rbsB]/K756_11595 [rbsB]
  D-Galactose -> K756_03710 [mglB]
  Dipeptide -> K756_00655 [dppA]/K756_01995 [dppA]/K756_06650 [dppA]

[Genes]
  malE (K756_05340): maltose ABC transporter periplasmic protein [K10108]
  K756_11105: D-ribose transporter subunit RbsB [K10439]
  K756_11595: D-ribose ABC transporter substrate-binding component RbsB [K10439]
  K756_03710: methyl-galactoside ABC transporter galactose-binding periplasmic protein MglB [K10540]
  K756_00655: heme-binding protein A [K12368]
  K756_01995: periplasmic dipeptide transport protein DppA [K12368]
  K756_06650: heme-binding protein A [K12368]

Name of this pathway: Bacterial chemotaxis - Glaesserella parasuis ZJ0906
KEGG pathway hpaz02030
Class: Cellular Processes > Cell motility
